# Biosynthesis of secondary metabolites - Bradyrhizobium sp. BTAi1 (part 3 of 3)
KEGG pathway bbt01110
Organism: Bradyrhizobium sp. BTAi1 (Prokaryotes > Bacteria > Alphaproteobacteria > Bradyrhizobium)
Derived from the reference map by orthology, which does not show that the pathway is active here.

## Further reactions
  L-Glutamate 5-semialdehyde <=> L-Glutamyl 5-phosphate. L-Glutamate 5-semialdehyde + Orthophosphate + NADP+ <=> L-Glutamyl 5-phosphate + NADPH + H+ (R03313, EC 1.2.1.41). Catalysed by glutamate-5-semialdehyde dehydrogenase: proA (BBta_0419).
  N-Acetyl-L-glutamate 5-semialdehyde <=> N-Acetyl-L-glutamate 5-phosphate. N-Acetyl-L-glutamate 5-semialdehyde + Orthophosphate + NADP+ <=> N-Acetyl-L-glutamate 5-phosphate + NADPH + H+ (R03443, EC 1.2.1.38). Catalysed by N-acetyl-gamma-glutamyl-phosphate reductase: argC (BBta_1151), argC (BBta_3983).
  L-Ornithine <=> Putrescine. L-Ornithine <=> Putrescine + CO2 (R00670, EC 4.1.1.17). Catalysed by ornithine decarboxylase: BBta_1349, speF (BBta_3132).
  N-Methylputrescine <=> 1-Methylpyrrolinium. N-Methylputrescine + Oxygen + H+ <=> 1-Methylpyrrolinium + Hydrogen peroxide + Ammonia (R04027, EC 1.4.3.21). Catalysed by primary-amine oxidase: BBta_1115.
  S-Adenosylmethioninamine + Putrescine <=> Spermidine. S-Adenosylmethioninamine + Putrescine <=> 5'-Methylthioadenosine + Spermidine (R01920, EC 2.5.1.16). Catalysed by spermidine synthase: BBta_1296, BBta_7524.
  sn-Glycerol 3-phosphate <=> Glycerone phosphate. sn-Glycerol 3-phosphate + NAD+ <=> Glycerone phosphate + NADH + H+ (R00842, EC 1.1.1.94). Catalysed by glycerol-3-phosphate dehydrogenase (NAD(P)+): gpsA (BBta_0290).
  sn-Glycerol 3-phosphate <=> Glycerone phosphate. sn-Glycerol 3-phosphate + NADP+ <=> Glycerone phosphate + NADPH + H+ (R00844, EC 1.1.1.94). Catalysed by glycerol-3-phosphate dehydrogenase (NAD(P)+): gpsA.
  sn-Glycerol 3-phosphate <=> Glycerone phosphate. sn-Glycerol 3-phosphate + FAD <=> Glycerone phosphate + FADH2 (R00848, EC 1.1.5.3). Catalysed by glycerol-3-phosphate dehydrogenase: glpD (BBta_2221), glpD (BBta_6839).
  sn-Glycerol 3-phosphate <=> 1-Acyl-sn-glycerol 3-phosphate. Acyl phosphate + sn-Glycerol 3-phosphate <=> 1-Acyl-sn-glycerol 3-phosphate + Orthophosphate (R12241, EC 2.3.1.275). Catalysed by acyl phosphate:glycerol-3-phosphate acyltransferase: BBta_4727.
  D-Ribulose 5-phosphate <=> D-Xylulose 5-phosphate (R01529, EC 5.1.3.1). Catalysed by ribulose-phosphate 3-epimerase: rpe (BBta_0454), rpe (BBta_5332).
  2-Polyprenyl-6-methoxyphenol <=> 2-Polyprenyl-6-methoxy-1,4-benzoquinone. 2-Polyprenyl-6-methoxyphenol + Oxygen <=> 2-Polyprenyl-6-methoxy-1,4-benzoquinone + H2O (R08773, EC 1.14.13.-). Catalysed by 2-octaprenyl-6-methoxyphenol hydroxylase: BBta_0298, BBta_4149.
  2-Polyprenyl-6-methoxy-1,4-benzoquinone <=> 2-Polyprenyl-3-methyl-6-methoxy-1,4-benzoquinone. 2-Polyprenyl-6-methoxy-1,4-benzoquinone + S-Adenosyl-L-methionine <=> 2-Polyprenyl-3-methyl-6-methoxy-1,4-benzoquinone + S-Adenosyl-L-homocysteine (R08774). Catalysed by demethylmenaquinone methyltransferase / 2-methoxy-6-polyprenyl-1,4-benzoquinol methylase: ubiE.
  D-Fructose 6-phosphate <=> D-Fructose 1,6-bisphosphate. ATP + D-Fructose 6-phosphate <=> ADP + D-Fructose 1,6-bisphosphate (R00756, EC 2.7.1.11). Catalysed by 6-phosphofructokinase 2: BBta_6479.
  D-Fructose 1,6-bisphosphate <=> Glycerone phosphate + D-Glyceraldehyde 3-phosphate (R01068, EC 4.1.2.13). Catalysed by fructose-bisphosphate aldolase, class I: BBta_6929; fructose-bisphosphate aldolase, class II: cbbA (BBta_0450), BBta_0455, cbbA (BBta_6398), cbbA (BBta_6928).
  D-Glyceraldehyde 3-phosphate <=> Glycerone phosphate (R01015, EC 5.3.1.1). Catalysed by triosephosphate isomerase (TIM): tpiA (BBta_4480).
  D-Glyceraldehyde 3-phosphate <=> 3-Phospho-D-glyceroyl phosphate. D-Glyceraldehyde 3-phosphate + Orthophosphate + NAD+ <=> 3-Phospho-D-glyceroyl phosphate + NADH + H+ (R01061, EC 1.2.1.12). Catalysed by glyceraldehyde 3-phosphate dehydrogenase (phosphorylating): cbbG (BBta_0448), cbbG (BBta_6925).
  D-Glyceraldehyde 3-phosphate + D-Fructose 6-phosphate <=> D-Erythrose 4-phosphate + D-Xylulose 5-phosphate. D-Fructose 6-phosphate + D-Glyceraldehyde 3-phosphate <=> D-Erythrose 4-phosphate + D-Xylulose 5-phosphate (R01067, EC 2.2.1.1). Catalysed by transketolase: cbbT (BBta_0447), BBta_3268, BBta_3269, BBta_5636, BBta_5637, cbbT (BBta_6399), cbbT (BBta_6923).
  D-Glyceraldehyde 3-phosphate + Sedoheptulose 7-phosphate <=> D-Xylulose 5-phosphate + D-Ribose 5-phosphate. Sedoheptulose 7-phosphate + D-Glyceraldehyde 3-phosphate <=> D-Ribose 5-phosphate + D-Xylulose 5-phosphate (R01641, EC 2.2.1.1). Catalysed by transketolase: cbbT, BBta_3268, BBta_3269, BBta_5636, BBta_5637.
  D-Ribose 5-phosphate <=> 5-Phospho-alpha-D-ribose 1-diphosphate. ATP + D-Ribose 5-phosphate <=> AMP + 5-Phospho-alpha-D-ribose 1-diphosphate (R01049, EC 2.7.6.1). Catalysed by ribose-phosphate pyrophosphokinase: prs (BBta_1761).
  D-Ribose 5-phosphate <=> D-Ribulose 5-phosphate (R01056, EC 5.3.1.6). Catalysed by ribose 5-phosphate isomerase A: rpiA (BBta_3483).
  D-Glyceraldehyde 3-phosphate + Sedoheptulose 7-phosphate <=> D-Erythrose 4-phosphate + D-Fructose 6-phosphate. Sedoheptulose 7-phosphate + D-Glyceraldehyde 3-phosphate <=> D-Erythrose 4-phosphate + D-Fructose 6-phosphate (R08575, EC 2.2.1.2). Catalysed by transaldolase: BBta_p0088; transaldolase / glucose-6-phosphate isomerase: BBta_6315.
  D-Fructose 6-phosphate <=> D-Fructose 1,6-bisphosphate. D-Fructose 1,6-bisphosphate + H2O <=> D-Fructose 6-phosphate + Orthophosphate (R00762, EC 3.1.3.11). Catalysed by fructose-1,6-bisphosphatase I: cbbF (BBta_0445), cbbF (BBta_6401); fructose-1,6-bisphosphatase II / sedoheptulose-1,7-bisphosphatase: glpX (BBta_3997).
  L-2-Aminoadipate <=> 2-Oxoadipate. L-2-Aminoadipate + 2-Oxoglutarate <=> 2-Oxoadipate + L-Glutamate (R01939, EC 2.6.1.39). Catalysed by 2-aminoadipate transaminase: BBta_2449.
  2-Oxoadipate <=> Glutaryl-CoA. 2-Oxoadipate + CoA + NAD+ <=> Glutaryl-CoA + CO2 + NADH + H+ (R01933, EC 1.2.1.-). Catalysed by dihydrolipoyl dehydrogenase: lpd, lpD; 2-oxoglutarate dehydrogenase E2 component (dihydrolipoamide succinyltransferase): sucB.
  Glutaryl-CoA <=> Crotonoyl-CoA. Glutaryl-CoA + Electron-transferring flavoprotein <=> Crotonoyl-CoA + Reduced electron-transferring flavoprotein + CO2 (R02488, EC 1.3.8.6). Catalysed by glutaryl-CoA dehydrogenase: gcdH (BBta_2451).
  Indole <=> L-Tryptophan. L-Serine + Indole <=> L-Tryptophan + H2O (R00674, EC 4.2.1.20). Catalysed by tryptophan synthase alpha chain: trpA; tryptophan synthase beta chain: trpB.
  L-Arginine <=> Urea + L-Ornithine. L-Arginine + H2O <=> L-Ornithine + Urea (R00551, EC 3.5.3.1). Catalysed by arginase: BBta_5811.
  Urea <=> Urea-1-carboxylate. ATP + Urea + HCO3- <=> ADP + Orthophosphate + Urea-1-carboxylate (R00774, EC 6.3.4.6). Catalysed by urea/guanidine carboxylase: BBta_2438.
  Urea-1-carboxylate <=> CO2. Urea-1-carboxylate + H2O <=> 2 CO2 + 2 Ammonia (R00005, EC 3.5.1.54). Catalysed by allophanate hydrolase: BBta_0724, BBta_2562.
  Agmatine <=> Putrescine. Agmatine + H2O <=> Putrescine + Urea (R01157, EC 3.5.3.11). Catalysed by agmatinase: BBta_0743.
  Propanoyl-CoA <=> (S)-Methylmalonyl-CoA. ATP + Propanoyl-CoA + HCO3- <=> ADP + Orthophosphate + (S)-Methylmalonyl-CoA (R01859, EC 6.4.1.3). Catalysed by propionyl-CoA carboxylase alpha subunit: BBta_4902; propionyl-CoA carboxylase beta subunit: BBta_5024.
  Prephenate <=> 3-(4-Hydroxyphenyl)pyruvate. Prephenate + NAD+ <=> 3-(4-Hydroxyphenyl)pyruvate + CO2 + NADH + H+ (R01728, EC 1.3.1.12). Catalysed by cyclohexadieny/prephenate dehydrogenase: tyrC.
  Isocitrate <=> Oxalosuccinate. Isocitrate + NADP+ <=> Oxalosuccinate + NADPH + H+ (R01899, EC 1.1.1.42). Catalysed by isocitrate dehydrogenase: icd (BBta_5427).
  Oxalosuccinate <=> 2-Oxoglutarate. Oxalosuccinate <=> 2-Oxoglutarate + CO2 (R00268, EC 1.1.1.42). Catalysed by isocitrate dehydrogenase: icd.
  (S)-Malate <=> Fumarate. (S)-Malate <=> Fumarate + H2O (R01082, EC 4.2.1.2). Catalysed by fumarate hydratase, class I: fumA (BBta_5483); fumarate hydratase, class II: fumC (BBta_6106).
  D-Glucose 1-phosphate <=> alpha-D-Glucose 6-phosphate (R00959, EC 5.4.2.2). Catalysed by phosphoglucomutase: pgm (BBta_2244); phosphomannomutase / phosphoglucomutase: BBta_7350.
  alpha-D-Glucose 6-phosphate <=> beta-D-Glucose 6-phosphate (R02739, EC 5.3.1.9). Catalysed by transaldolase / glucose-6-phosphate isomerase: BBta_6315.
  beta-D-Glucose 6-phosphate <=> D-Glucono-1,5-lactone 6-phosphate. beta-D-Glucose 6-phosphate + NADP+ <=> D-Glucono-1,5-lactone 6-phosphate + NADPH + H+ (R02736, EC 1.1.1.363, 1.1.1.49). Catalysed by glucose-6-phosphate 1-dehydrogenase: zwf (BBta_6317), zwf (BBta_p0094).
  D-Glucono-1,5-lactone 6-phosphate <=> 6-Phospho-D-gluconate. D-Glucono-1,5-lactone 6-phosphate + H2O <=> 6-Phospho-D-gluconate (R02035, EC 3.1.1.31). Catalysed by 6-phosphogluconolactonase: BBta_6318; 6-phosphogluconolactonase: BBta_6297.
  6-Phospho-D-gluconate <=> D-Ribulose 5-phosphate. 6-Phospho-D-gluconate + NADP+ <=> D-Ribulose 5-phosphate + CO2 + NADPH + H+ (R01528, EC 1.1.1.44). Catalysed by 6-phosphogluconate dehydrogenase: BBta_6316, BBta_p0095.
  6-Phospho-D-gluconate <=> D-Ribulose 5-phosphate. 6-Phospho-D-gluconate + NAD+ <=> D-Ribulose 5-phosphate + CO2 + NADH + H+ (R10221, EC 1.1.1.343). Catalysed by 6-phosphogluconate dehydrogenase: BBta_6316, BBta_p0095.
  beta-D-Glucose 6-phosphate <=> D-Glucono-1,5-lactone 6-phosphate. beta-D-Glucose 6-phosphate + NAD+ <=> D-Glucono-1,5-lactone 6-phosphate + NADH + H+ (R10907, EC 1.1.1.363). Catalysed by glucose-6-phosphate 1-dehydrogenase: zwf.
  alpha-D-Glucose 6-phosphate <=> beta-D-Fructose 6-phosphate (R02740, EC 5.3.1.9). Catalysed by transaldolase / glucose-6-phosphate isomerase: BBta_6315.
  alpha-D-Glucose 6-phosphate <=> D-Fructose 6-phosphate (R13199, EC 5.3.1.9). Catalysed by transaldolase / glucose-6-phosphate isomerase: BBta_6315.
  D-Glucose 1-phosphate <=> D-Glucose 6-phosphate (R08639, EC 5.4.2.2). Catalysed by phosphoglucomutase: pgm; phosphomannomutase / phosphoglucomutase: BBta_7350.
  D-Glucose 6-phosphate <=> D-Glucose. ATP + D-Glucose <=> ADP + D-Glucose 6-phosphate (R00299, EC 2.7.1.2). Catalysed by glucokinase: glk (BBta_6478).
  D-Glucono-1,5-lactone <=> D-Gluconic acid. D-Glucono-1,5-lactone + H2O <=> D-Gluconic acid (R01519, EC 3.1.1.17). Catalysed by gluconolactonase: BBta_2832, BBta_2929, BBta_4803, BBta_6274, BBta_6492.
  D-Gluconic acid <=> 6-Phospho-D-gluconate. ATP + D-Gluconic acid <=> ADP + 6-Phospho-D-gluconate (R01737, EC 2.7.1.12). Catalysed by gluconokinase: BBta_6318.
  D-Glucose <=> D-Glucono-1,5-lactone. D-Glucose + Ubiquinone <=> D-Glucono-1,5-lactone + Ubiquinol (R06620, EC 1.1.5.2). Catalysed by quinoprotein glucose dehydrogenase: gcd (BBta_7581).
  D-Glucose 6-phosphate <=> D-Fructose 6-phosphate (R00771, EC 5.3.1.9). Catalysed by transaldolase / glucose-6-phosphate isomerase: BBta_6315.
  1D-myo-Inositol 3-phosphate <=> myo-Inositol. 1D-myo-Inositol 3-phosphate + H2O <=> myo-Inositol + Orthophosphate (R01187, EC 3.1.3.25). Catalysed by myo-inositol-1(or 4)-monophosphatase: BBta_1688, BBta_6932.
  myo-Inositol <=> 2,4,6/3,5-Pentahydroxycyclohexanone. myo-Inositol + NAD+ <=> 2,4,6/3,5-Pentahydroxycyclohexanone + NADH + H+ (R01183, EC 1.1.1.18). Catalysed by myo-inositol 2-dehydrogenase / D-chiro-inositol 1-dehydrogenase: idhA (BBta_0488).
  Starch <=> D-Glucose 1-phosphate. Starch + Orthophosphate <=> Amylose + D-Glucose 1-phosphate (R02111, EC 2.4.1.1). Catalysed by glycogen phosphorylase: glgP (BBta_7363); 4-alpha-glucanotransferase: BBta_6321.
  Starch <=> Maltose + Dextrin. Starch <=> Dextrin + Maltose (R02112, EC 3.2.1.1). Catalysed by maltose alpha-D-glucosyltransferase / alpha-amylase: BBta_6322.
  Maltodextrin <=> Maltose. Maltodextrin + H2O <=> Maltose (R11262, EC 3.2.1.1). Catalysed by maltose alpha-D-glucosyltransferase / alpha-amylase: BBta_6322.
  1-Hydroxy-1,2-dihydrolycopene <=> 3,4-Dihydroanhydrorhodovibrin. 1-Hydroxy-1,2-dihydrolycopene + S-Adenosyl-L-methionine <=> 3,4-Dihydroanhydrorhodovibrin + S-Adenosyl-L-homocysteine (R07527, EC 2.1.1.210). Catalysed by demethylspheroidene O-methyltransferase: crtF.
  3,4-Dihydroanhydrorhodovibrin <=> 3',4'-Dihydrorhodovibrin. 3,4-Dihydroanhydrorhodovibrin + H2O <=> 3',4'-Dihydrorhodovibrin (R07528, EC 4.2.1.131). Catalysed by carotenoid 1,2-hydratase: crtC.
  3',4'-Dihydrorhodovibrin <=> 3,4,3',4'-Tetrahydrospirilloxanthin. 3',4'-Dihydrorhodovibrin + S-Adenosyl-L-methionine <=> 3,4,3',4'-Tetrahydrospirilloxanthin + S-Adenosyl-L-homocysteine (R07529, EC 2.1.1.210). Catalysed by demethylspheroidene O-methyltransferase: crtF.
  L-Homoserine <=> O-Succinyl-L-homoserine. Succinyl-CoA + L-Homoserine <=> CoA + O-Succinyl-L-homoserine (R01777, EC 2.3.1.46). Catalysed by homoserine O-acetyltransferase/O-succinyltransferase: metX (BBta_1186), BBta_6236, BBta_7515.
  Succinate <=> Succinyl-CoA. ATP + Succinate + CoA <=> ADP + Orthophosphate + Succinyl-CoA (R00405, EC 6.2.1.5). Catalysed by succinyl-CoA synthetase alpha subunit: sucD (BBta_0394); succinyl-CoA synthetase beta subunit: sucC (BBta_0393).
  Succinate <=> Fumarate. Quinone + Succinate <=> Hydroquinone + Fumarate (R02164, EC 1.3.5.1). Catalysed by succinate dehydrogenase flavoprotein subunit: sdhA (BBta_0230); succinate dehydrogenase iron-sulfur subunit: sdhB (BBta_0231); succinate dehydrogenase cytochrome b subunit: sdhC (BBta_0228); succinate dehydrogenase membrane anchor subunit: sdhD (BBta_0229).
  Succinate <=> Succinyl-CoA. Succinyl-CoA + Acetate <=> Acetyl-CoA + Succinate (R10343, EC 2.8.3.18). Catalysed by succinyl-CoA:acetate CoA-transferase: BBta_3051.
  L-Threonine <=> Glycine. L-Threonine <=> Glycine + Acetaldehyde (R00751, EC 4.1.2.48). Catalysed by threonine aldolase: BBta_5390.
  L-Threonine <=> 2-Oxobutanoate. L-Threonine <=> 2-Oxobutanoate + Ammonia (R00996, EC 4.3.1.19). Catalysed by threonine dehydratase: BBta_3984, BBta_5562, BBta_6086; L-serine/L-threonine ammonia-lyase: BBta_7663.
  Chlorobactene <=> Hydroxychlorobactene. Chlorobactene + H2O <=> Hydroxychlorobactene (R07543, EC 4.2.1.131). Catalysed by carotenoid 1,2-hydratase: crtC.
  Penicillin <=> Penicilloic acid. Penicillin + H2O <=> Penicilloic acid (R06363, EC 3.5.2.6). Catalysed by beta-lactamase class A: BBta_4439.
  Fe-coproporphyrin III <=> Coproporphyrin III. Fe-coproporphyrin III + 2 H+ <=> Coproporphyrin III + Fe2+ (R11329, EC 4.99.1.9). Catalysed by protoporphyrin/coproporphyrin ferrochelatase: hemH.
  Aminofructose 6-phosphate <=> Iminoerythrose 4-phosphate. Aminofructose 6-phosphate + D-Ribose 5-phosphate <=> Iminoerythrose 4-phosphate + Sedoheptulose 7-phosphate (R06590, EC 2.2.1.1). Catalysed by transketolase: cbbT, BBta_3268, BBta_3269, BBta_5636, BBta_5637.
  Cadaverine <=> 5-Aminopentanal. Cadaverine + H2O + Oxygen <=> 5-Aminopentanal + Ammonia + Hydrogen peroxide (R06740, EC 1.4.3.21). Catalysed by primary-amine oxidase: BBta_1115.
  AMP <=> ADP. ATP + AMP <=> 2 ADP (R00127, EC 2.7.4.3). Catalysed by adenylate kinase: adk (BBta_5049), BBta_7769.
  IMP <=> 1-(5'-Phosphoribosyl)-5-formamido-4-imidazolecarboxamide. IMP + H2O <=> 1-(5'-Phosphoribosyl)-5-formamido-4-imidazolecarboxamide (R01127, EC 3.5.4.10). Catalysed by phosphoribosylaminoimidazolecarboxamide formyltransferase / IMP cyclohydrolase: purH (BBta_0323).
  IMP <=> Xanthosine 5'-phosphate. IMP + NAD+ + H2O <=> Xanthosine 5'-phosphate + NADH + H+ (R01130, EC 1.1.1.205). Catalysed by IMP dehydrogenase: guaB (BBta_3610).
  Xanthosine 5'-phosphate <=> Xanthine. Xanthosine 5'-phosphate + Diphosphate <=> Xanthine + 5-Phospho-alpha-D-ribose 1-diphosphate (R02142, EC 2.4.2.22). Catalysed by xanthine phosphoribosyltransferase: gpt (BBta_5270).
  Xanthosine 5'-phosphate <=> Xanthosine. Xanthosine 5'-phosphate + H2O <=> Xanthosine + Orthophosphate (R02719, EC 3.1.3.5). Catalysed by 5'-nucleotidase: BBta_2482; 5'/3'-nucleotidase: surE (BBta_4412).
  Sulfate <=> Adenylyl sulfate. ATP + Sulfate <=> Diphosphate + Adenylyl sulfate (R00529, EC 2.7.7.4). Catalysed by bifunctional enzyme CysN/CysC: BBta_0327, cysNC (BBta_6984); sulfate adenylyltransferase subunit 2: BBta_0328, cysD (BBta_6983).
  L-Asparagine <=> L-Aspartate. ATP + L-Aspartate + L-Glutamine + H2O <=> AMP + Diphosphate + L-Asparagine + L-Glutamate (R00578, EC 6.3.5.4). Catalysed by asparagine synthase (glutamine-hydrolysing): BBta_3705, BBta_5624, BBta_7206.
  N-Acetylornithine <=> L-Ornithine. N-Acetylornithine + H2O <=> Acetate + L-Ornithine (R00669, EC 3.5.1.16). Catalysed by acetylornithine deacetylase: BBta_3717, BBta_3889, BBta_4285.
  Ethanol <=> Acetaldehyde. Ethanol + NAD+ <=> Acetaldehyde + NADH + H+ (R00754, EC 1.1.1.1). Catalysed by S-(hydroxymethyl)glutathione dehydrogenase / alcohol dehydrogenase: adhC (BBta_5970), adh (BBta_7131); alcohol dehydrogenase, propanol-preferring: BBta_2803, BBta_3825, adhA (BBta_5308), BBta_5755.
  5-Phosphoribosylamine <=> 5-Phospho-alpha-D-ribose 1-diphosphate. 5-Phosphoribosylamine + Diphosphate + L-Glutamate <=> L-Glutamine + 5-Phospho-alpha-D-ribose 1-diphosphate + H2O (R01072, EC 2.4.2.14). Catalysed by amidophosphoribosyltransferase: purF (BBta_3787).
  L-Leucine <=> 4-Methyl-2-oxopentanoate. L-Leucine + 2-Oxoglutarate <=> 4-Methyl-2-oxopentanoate + L-Glutamate (R01090, EC 2.6.1.42). Catalysed by branched-chain amino acid aminotransferase: BBta_0618, BBta_1739.
  Butanoyl-CoA <=> Crotonoyl-CoA. Butanoyl-CoA + FAD <=> FADH2 + Crotonoyl-CoA (R01175, EC 1.3.8.7). Catalysed by acyl-CoA dehydrogenase: BBta_0668, BBta_2922, BBta_3566, BBta_5105, BBta_7534, BBta_7841.
  Phenyllactate <=> Phenylpyruvate. Phenyllactate + NAD+ <=> Phenylpyruvate + NADH + H+ (R01370, EC 1.1.1.237). Catalysed by hydroxycarboxylate dehydrogenase B: BBta_2943.
  Phenyllactate <=> Phenylpyruvate. Phenyllactate + NADP+ <=> Phenylpyruvate + NADPH + H+ (R01371, EC 1.1.1.237). Catalysed by hydroxycarboxylate dehydrogenase B: BBta_2943.
  alpha-D-Glucose <=> beta-D-Glucose (R01602, EC 5.1.3.3). Catalysed by aldose 1-epimerase: BBta_2135.
  beta-D-Glucose <=> beta-D-Glucose 6-phosphate. ATP + beta-D-Glucose <=> ADP + beta-D-Glucose 6-phosphate (R01600, EC 2.7.1.2). Catalysed by glucokinase: glk.
  Apo-[acyl-carrier protein] <=> Acyl-carrier protein. CoA + Apo-[acyl-carrier protein] <=> Adenosine 3',5'-bisphosphate + Acyl-carrier protein (R01625, EC 2.7.8.7). Catalysed by holo-[acyl-carrier protein] synthase: acpS (BBta_4685), BBta_7693.
  alpha-D-Glucose <=> alpha-D-Glucose 6-phosphate. ATP + alpha-D-Glucose <=> ADP + alpha-D-Glucose 6-phosphate (R01786, EC 2.7.1.2). Catalysed by glucokinase: glk.
  (S)-3-Hydroxybutanoyl-CoA <=> Acetoacetyl-CoA. (S)-3-Hydroxybutanoyl-CoA + NAD+ <=> Acetoacetyl-CoA + NADH + H+ (R01975, EC 1.1.1.35). Catalysed by 3-hydroxyacyl-CoA dehydrogenase / enoyl-CoA hydratase / 3-hydroxybutyryl-CoA epimerase: BBta_0817.
  N-Acetylornithine <=> N-Acetyl-L-glutamate 5-semialdehyde. N-Acetylornithine + 2-Oxoglutarate <=> N-Acetyl-L-glutamate 5-semialdehyde + L-Glutamate (R02283, EC 2.6.1.11). Catalysed by acetylornithine/N-succinyldiaminopimelate aminotransferase: argD (BBta_0759), argM (BBta_4143).
  Prunasin <=> Mandelonitrile. Prunasin + H2O <=> Mandelonitrile + D-Glucose (R02558, EC 3.2.1.21). Catalysed by beta-glucosidase: BBta_4086, BBta_6477.
  Prunasin <=> Amygdalin. Prunasin + D-Glucose <=> Amygdalin + H2O (R02985, EC 3.2.1.21). Catalysed by beta-glucosidase: BBta_4086, BBta_6477.
  (S)-3-Hydroxybutanoyl-CoA <=> Crotonoyl-CoA. (S)-3-Hydroxybutanoyl-CoA <=> Crotonoyl-CoA + H2O (R03026, EC 4.2.1.17). Catalysed by enoyl-CoA hydratase: BBta_3005; 3-hydroxyacyl-CoA dehydrogenase / enoyl-CoA hydratase / 3-hydroxybutyryl-CoA epimerase: BBta_0817.
  (S)-2-Methylbutanoyl-CoA <=> 2-Methylbut-2-enoyl-CoA. (S)-2-Methylbutanoyl-CoA + Acceptor <=> 2-Methylbut-2-enoyl-CoA + Reduced acceptor (R03172, EC 1.3.8.7). Catalysed by acyl-CoA dehydrogenase: BBta_0668, BBta_2922, BBta_3566, BBta_5105, BBta_7534, BBta_7841.
  (R)-3-(4-Hydroxyphenyl)lactate <=> 3-(4-Hydroxyphenyl)pyruvate. (R)-3-(4-Hydroxyphenyl)lactate + NAD+ <=> 3-(4-Hydroxyphenyl)pyruvate + NADH + H+ (R03337, EC 1.1.1.237). Catalysed by hydroxycarboxylate dehydrogenase B: BBta_2943.
  (R)-3-(4-Hydroxyphenyl)lactate <=> 3-(4-Hydroxyphenyl)pyruvate. (R)-3-(4-Hydroxyphenyl)lactate + NADP+ <=> 3-(4-Hydroxyphenyl)pyruvate + NADPH + H+ (R03339, EC 1.1.1.237). Catalysed by hydroxycarboxylate dehydrogenase B: BBta_2943.
  5-Phosphoribosylamine <=> 5'-Phosphoribosylglycinamide. ATP + 5-Phosphoribosylamine + Glycine <=> ADP + Orthophosphate + 5'-Phosphoribosylglycinamide (R04144, EC 6.3.4.13). Catalysed by phosphoribosylamine---glycine ligase: purD (BBta_1699).
  5'-Phosphoribosylglycinamide <=> 5'-Phosphoribosyl-N-formylglycinamide. 10-Formyltetrahydrofolate + 5'-Phosphoribosylglycinamide <=> Tetrahydrofolate + 5'-Phosphoribosyl-N-formylglycinamide (R04325, EC 2.1.2.2). Catalysed by phosphoribosylglycinamide formyltransferase 1: purN (BBta_3853).
  5'-Phosphoribosyl-N-formylglycinamide <=> 2-(Formamido)-N1-(5'-phosphoribosyl)acetamidine. ATP + 5'-Phosphoribosyl-N-formylglycinamide + L-Glutamine + H2O <=> ADP + Orthophosphate + 2-(Formamido)-N1-(5'-phosphoribosyl)acetamidine + L-Glutamate (R04463, EC 6.3.5.3). Catalysed by phosphoribosylformylglycinamidine synthase subunit PurS: purS (BBta_5408); phosphoribosylformylglycinamidine synthase subunit PurQ / glutaminase: purQ; phosphoribosylformylglycinamidine synthase subunit PurL: purL (BBta_5401).
  2-(Formamido)-N1-(5'-phosphoribosyl)acetamidine <=> Aminoimidazole ribotide. ATP + 2-(Formamido)-N1-(5'-phosphoribosyl)acetamidine <=> ADP + Orthophosphate + Aminoimidazole ribotide (R04208, EC 6.3.3.1). Catalysed by phosphoribosylformylglycinamidine cyclo-ligase: purM (BBta_3852).
  Aminoimidazole ribotide <=> 5-Carboxyamino-1-(5-phospho-D-ribosyl)imidazole. ATP + Aminoimidazole ribotide + HCO3- <=> ADP + Orthophosphate + 5-Carboxyamino-1-(5-phospho-D-ribosyl)imidazole (R07404, EC 6.3.4.18). Catalysed by 5-(carboxyamino)imidazole ribonucleotide synthase: purK (BBta_6849).
  5-Carboxyamino-1-(5-phospho-D-ribosyl)imidazole <=> 1-(5-Phospho-D-ribosyl)-5-amino-4-imidazolecarboxylate (R07405, EC 5.4.99.18). Catalysed by 5-(carboxyamino)imidazole ribonucleotide mutase: purE (BBta_6848).
  1-(5-Phospho-D-ribosyl)-5-amino-4-imidazolecarboxylate <=> 1-(5'-Phosphoribosyl)-5-amino-4-(N-succinocarboxamide)-imidazole. ATP + 1-(5-Phospho-D-ribosyl)-5-amino-4-imidazolecarboxylate + L-Aspartate <=> ADP + Orthophosphate + 1-(5'-Phosphoribosyl)-5-amino-4-(N-succinocarboxamide)-imidazole (R04591, EC 6.3.2.6). Catalysed by phosphoribosylaminoimidazole-succinocarboxamide synthase: BBta_0020, purC (BBta_5409).
  1-(5'-Phosphoribosyl)-5-amino-4-(N-succinocarboxamide)-imidazole <=> 1-(5'-Phosphoribosyl)-5-amino-4-imidazolecarboxamide. 1-(5'-Phosphoribosyl)-5-amino-4-(N-succinocarboxamide)-imidazole <=> Fumarate + 1-(5'-Phosphoribosyl)-5-amino-4-imidazolecarboxamide (R04559, EC 4.3.2.2). Catalysed by adenylosuccinate lyase: purB (BBta_5353).
  1-(5'-Phosphoribosyl)-5-amino-4-imidazolecarboxamide <=> 1-(5'-Phosphoribosyl)-5-formamido-4-imidazolecarboxamide. 10-Formyltetrahydrofolate + 1-(5'-Phosphoribosyl)-5-amino-4-imidazolecarboxamide <=> Tetrahydrofolate + 1-(5'-Phosphoribosyl)-5-formamido-4-imidazolecarboxamide (R04560, EC 2.1.2.3). Catalysed by phosphoribosylaminoimidazolecarboxamide formyltransferase / IMP cyclohydrolase: purH.
  (2S,3S)-3-Hydroxy-2-methylbutanoyl-CoA <=> 2-Methylacetoacetyl-CoA. (2S,3S)-3-Hydroxy-2-methylbutanoyl-CoA + NAD+ <=> 2-Methylacetoacetyl-CoA + NADH + H+ (R04203, EC 1.1.1.35). Catalysed by 3-hydroxyacyl-CoA dehydrogenase / enoyl-CoA hydratase / 3-hydroxybutyryl-CoA epimerase: BBta_0817.
  (2S,3S)-3-Hydroxy-2-methylbutanoyl-CoA <=> 2-Methylbut-2-enoyl-CoA. (2S,3S)-3-Hydroxy-2-methylbutanoyl-CoA <=> 2-Methylbut-2-enoyl-CoA + H2O (R04204, EC 4.2.1.17). Catalysed by enoyl-CoA hydratase: BBta_3005; 3-hydroxyacyl-CoA dehydrogenase / enoyl-CoA hydratase / 3-hydroxybutyryl-CoA epimerase: BBta_0817.
  2-Octaprenyl-6-methoxy-1,4-benzoquinone <=> 2-Octaprenyl-3-methyl-6-methoxy-1,4-benzoquinone. 2-Octaprenyl-6-methoxy-1,4-benzoquinone + S-Adenosyl-L-methionine <=> 2-Octaprenyl-3-methyl-6-methoxy-1,4-benzoquinone + S-Adenosyl-L-homocysteine (R04990). Catalysed by demethylmenaquinone methyltransferase / 2-methoxy-6-polyprenyl-1,4-benzoquinol methylase: ubiE.
  Ethanol <=> Acetaldehyde. Ethanol + 2 Ferricytochrome c <=> 2 Ferrocytochrome c + Acetaldehyde + 2 H+ (R05198, EC 1.1.2.8). Catalysed by alcohol dehydrogenase (cytochrome c): BBta_2017, BBta_3937, BBta_5964.
  2-Octaprenyl-3-methyl-5-hydroxy-6-methoxy-1,4-benzoquinone <=> Ubiquinone-8. 2-Octaprenyl-3-methyl-5-hydroxy-6-methoxy-1,4-benzoquinone + S-Adenosyl-L-methionine <=> Ubiquinone-8 + S-Adenosyl-L-homocysteine (R05614, EC 2.1.1.64). Catalysed by 2-polyprenyl-6-hydroxyphenyl methylase / 3-demethylubiquinone-9 3-methyltransferase: ubiG.
  Divinyl chlorophyllide a <=> Chlorophyllide. Divinyl chlorophyllide a + NADPH + H+ <=> Chlorophyllide + NADP+ (R06272, EC 1.3.1.75). Catalysed by divinyl chlorophyllide a 8-vinyl-reductase: BBta_2842.
  Protochlorophyllide <=> Divinylprotochlorophyllide. Divinylprotochlorophyllide + 2 H+ <=> Protochlorophyllide (R06271). Catalysed by divinyl protochlorophyllide a 8-vinyl-reductase: bchJ (BBta_6403).
  Protochlorophyllide <=> Divinylprotochlorophyllide. Divinylprotochlorophyllide + NADPH + H+ <=> Protochlorophyllide + NADP+ (R06896, EC 1.3.1.75). Catalysed by divinyl chlorophyllide a 8-vinyl-reductase: BBta_2842.
  Chlorophyllide <=> Protochlorophyllide. Chlorophyllide + Oxidized ferredoxin + 2 ADP + 2 Orthophosphate <=> Protochlorophyllide + Reduced ferredoxin + 2 ATP + 2 H2O (R06282, EC 1.3.7.7). Catalysed by light-independent protochlorophyllide reductase subunit L: bchL (BBta_6414); light-independent protochlorophyllide reductase subunit N: bchN (BBta_6417); light-independent protochlorophyllide reductase subunit B: bchB (BBta_6416).
  Chlorophyllide <=> Chlorophyll a. Chlorophyllide + Phytyl diphosphate <=> Chlorophyll a + Diphosphate (R06284, EC 2.5.1.62). Catalysed by chlorophyll/bacteriochlorophyll a synthase: bchG (BBta_6422).
  Chlorophyllide b <=> Chlorophyll b. Chlorophyllide b + Phytyl diphosphate <=> Chlorophyll b + Diphosphate (R09067, EC 2.5.1.62). Catalysed by chlorophyll/bacteriochlorophyll a synthase: bchG.
  Chlorophyllide <=> 3-Vinylbacteriochlorophyllide a. Chlorophyllide + 2 Reduced ferredoxin + ATP + H2O + 2 H+ <=> 3-Vinylbacteriochlorophyllide a + 2 Oxidized ferredoxin + ADP + Orthophosphate (R09053, EC 1.3.7.15). Catalysed by 3,8-divinyl chlorophyllide a/chlorophyllide a reductase subunit X: bchX (BBta_6437); 3,8-divinyl chlorophyllide a/chlorophyllide a reductase subunit Y: bchY (BBta_6436); 3,8-divinyl chlorophyllide a/chlorophyllide a reductase subunit Z: bchZ (BBta_6435).
  3-Vinylbacteriochlorophyllide a <=> 3-Hydroxyethylbacteriochlorophyllide a. 3-Vinylbacteriochlorophyllide a + H2O <=> 3-Hydroxyethylbacteriochlorophyllide a (R09054, EC 4.2.1.165). Catalysed by 3-vinyl bacteriochlorophyllide hydratase: bchF (BBta_6418).
  3-Hydroxyethylbacteriochlorophyllide a <=> Bacteriochlorophyllide a. 3-Hydroxyethylbacteriochlorophyllide a + NAD+ <=> Bacteriochlorophyllide a + NADH + H+ (R09055, EC 1.1.1.396). Catalysed by bacteriochlorophyllide a dehydrogenase: bchC (BBta_6438).
  Bacteriochlorophyllide a <=> Geranylgeranyl bacteriochlorophyllide a. Geranylgeranyl diphosphate + Bacteriochlorophyllide a <=> Geranylgeranyl bacteriochlorophyllide a + Diphosphate (R11514, EC 2.5.1.133). Catalysed by chlorophyll/bacteriochlorophyll a synthase: bchG.
  Chlorophyllide <=> 3-Hydroxyethylchlorophyllide a. Chlorophyllide + H2O <=> 3-Hydroxyethylchlorophyllide a (R09059, EC 4.2.1.165). Catalysed by 3-vinyl bacteriochlorophyllide hydratase: bchF.
  3-Hydroxyethylchlorophyllide a <=> 3-Hydroxyethylbacteriochlorophyllide a. 3-Hydroxyethylchlorophyllide a + 2 Reduced ferredoxin + ATP + H2O + 2 H+ <=> 3-Hydroxyethylbacteriochlorophyllide a + 2 Oxidized ferredoxin + ADP + Orthophosphate (R09060, EC 1.3.7.15). Catalysed by 3,8-divinyl chlorophyllide a/chlorophyllide a reductase subunit X: bchX; 3,8-divinyl chlorophyllide a/chlorophyllide a reductase subunit Y: bchY; 3,8-divinyl chlorophyllide a/chlorophyllide a reductase subunit Z: bchZ.
  Diplopterol <=> Squalene. Squalene + H2O <=> Diplopterol (R07323, EC 4.2.1.129). Catalysed by squalene-hopene/tetraprenyl-beta-curcumene cyclase: shc (BBta_1355).
  Bacteriochlorophyll a <=> Geranylgeranyl bacteriochlorophyllide a. Bacteriochlorophyll a + 3 NADP+ <=> Geranylgeranyl bacteriochlorophyllide a + 3 NADPH + 3 H+ (R11226, EC 1.3.1.111). Catalysed by geranylgeranyl diphosphate/geranylgeranyl-bacteriochlorophyllide a reductase: bchP.
  UDP-glucose <=> D-Glucose 1-phosphate. UTP + D-Glucose 1-phosphate <=> Diphosphate + UDP-glucose (R00289, EC 2.7.7.9). Catalysed by UTP--glucose-1-phosphate uridylyltransferase: galU (BBta_6959).
  D-Fructose <=> D-Fructose 6-phosphate. ATP + D-Fructose <=> ADP + D-Fructose 6-phosphate (R00760, EC 2.7.1.4). Catalysed by fructokinase: BBta_0921.
  UDP-glucose <=> alpha,alpha'-Trehalose 6-phosphate. UDP-glucose + alpha-D-Glucose 6-phosphate <=> UDP + alpha,alpha'-Trehalose 6-phosphate (R02737, EC 2.4.1.15). Catalysed by trehalose 6-phosphate synthase: otsA (BBta_0578).
  alpha,alpha'-Trehalose 6-phosphate <=> alpha,alpha-Trehalose. alpha,alpha'-Trehalose 6-phosphate + H2O <=> alpha,alpha-Trehalose + Orthophosphate (R02778, EC 3.1.3.12). Catalysed by trehalose 6-phosphate phosphatase: otsB (BBta_0577).
  Prephytoene diphosphate <=> all-trans-Phytoene + Diphosphate (R07270, EC 2.5.1.32). Catalysed by 15-cis-phytoene synthase: BBta_4403, crtB.
  Enzyme N6-(dihydrolipoyl)lysine + NAD+ <=> Enzyme N6-(lipoyl)lysine + NADH + H+ (R07618, EC 1.8.1.4). Catalysed by dihydrolipoyl dehydrogenase: lpd, lpD.

## Other genes on the map
  hss (BBta_1345): homospermidine synthase [K00808; EC 2.5.1.44]
  BBta_2338: pyruvate phosphate dikinase [K01006; EC 2.7.9.1]
  ppdK (BBta_2360): pyruvate phosphate dikinase [K01006; EC 2.7.9.1]
  plsX (BBta_4632): phosphate:acyl-[acyl carrier protein] acyltransferase [K03621; EC 2.3.1.274]
  pvdA (BBta_1093): L-ornithine 5-monooxygenase (L-ornithine N5-oxygenase) [K10531; EC 1.14.13.195, 1.14.13.196]
  BBta_7863: putative membrane protein of unknown function [K21163]

## Modules complete in this genome
  Valine/isoleucine biosynthesis, pyruvate => valine / 2-oxobutanoate => isoleucine (M00019)
  Cysteine biosynthesis, serine => cysteine (M00021)
  Shikimate pathway, phosphoenolpyruvate + erythrose-4P => chorismate (M00022)
  Tryptophan biosynthesis, chorismate => tryptophan (M00023)
  Histidine biosynthesis, PRPP => histidine (M00026)
  Glyoxylate cycle (M00012)
  Threonine biosynthesis, aspartate => homoserine => threonine (M00018)
  Lycopene biosynthesis, geranylgeranyl-PP => lycopene (M00097)
  Trehalose biosynthesis, D-glucose-1P => trehalose (M00565)
  Leucine biosynthesis, 2-oxoisovalerate => 2-oxoisocaproate (M00432)
  dTDP-L-Rha biosynthesis, Glc-1P => dTDP-L-Rha (M00793)
  Spirilloxanthin biosynthesis, bacteria, lycopene => spirilloxanthin (M01039)
